blankName (saracardoso/Metabolic_Models): Protein assembly
Organism: Homo sapiens
24 reactions and 13 genes.

1. MAR05151
   1827 ATP + 13 glycyl-tRNA(gly) + 1828 H2O + 63 L-alanyl-tRNA(ala) + 27 L-arginyl-tRNA(arg) + 17 L-asparaginyl-tRNA(asn) + 36 L-aspartyl-tRNA(asp) + 35 L-cysteinyl-tRNA(cys) + 20 L-glutaminyl-tRNA(gln) + 62 L-glutamyl-tRNA(glu) + 16 L-histidyl-tRNA(his) + 9 L-isoleucyl-tRNA(ile) + 64 L-leucyl-tRNA(leu) + 60 L-lysyl-tRNA(lys) + 7 L-methionyl-tRNA(met) + 35 L-phenylalanyl-tRNA(phe) + 24 L-prolyl-tRNA(pro) + 28 L-seryl-tRNA(ser) + 29 L-threonyl-tRNA(thr) + 2 L-tryptophanyl-tRNA(trp) + 19 L-tyrosyl-tRNA(tyr) + 43 L-valyl-tRNA(val) -> 1827 ADP + albumin + 2425 H+ + 1827 Pi + 63 tRNA(ala) + 27 tRNA(arg) + 17 tRNA(asn) + 36 tRNA(asp) + 35 tRNA(cys) + 20 tRNA(gln) + 62 tRNA(glu) + 13 tRNA(gly) + 16 tRNA(his) + 9 tRNA(ile) + 64 tRNA(leu) + 60 tRNA(lys) + 7 tRNA(met) + 35 tRNA(phe) + 24 tRNA(pro) + 28 tRNA(ser) + 29 tRNA(thr) + 2 tRNA(trp) + 19 tRNA(tyr) + 43 tRNA(val)  (cytosol)
   Genes: ALB Closed in the default model.

2. MAR05152
   1269 ATP + 16 glycyl-tRNA(gly) + 1270 H2O + 34 L-alanyl-tRNA(ala) + 16 L-arginyl-tRNA(arg) + 19 L-asparaginyl-tRNA(asn) + 25 L-aspartyl-tRNA(asp) + 3 L-cysteinyl-tRNA(cys) + 17 L-glutaminyl-tRNA(gln) + 29 L-glutamyl-tRNA(glu) + 9 L-histidyl-tRNA(his) + 20 L-isoleucyl-tRNA(ile) + 59 L-leucyl-tRNA(leu) + 26 L-lysyl-tRNA(lys) + 14 L-methionyl-tRNA(met) + 25 L-phenylalanyl-tRNA(phe) + 16 L-prolyl-tRNA(pro) + 30 L-seryl-tRNA(ser) + 29 L-threonyl-tRNA(thr) + 3 L-tryptophanyl-tRNA(trp) + 9 L-tyrosyl-tRNA(tyr) + 24 L-valyl-tRNA(val) -> 1269 ADP + antichymotrypsin + 1680 H+ + 1269 Pi + 34 tRNA(ala) + 16 tRNA(arg) + 19 tRNA(asn) + 25 tRNA(asp) + 3 tRNA(cys) + 17 tRNA(gln) + 29 tRNA(glu) + 16 tRNA(gly) + 9 tRNA(his) + 20 tRNA(ile) + 59 tRNA(leu) + 26 tRNA(lys) + 14 tRNA(met) + 25 tRNA(phe) + 16 tRNA(pro) + 30 tRNA(ser) + 29 tRNA(thr) + 3 tRNA(trp) + 9 tRNA(tyr) + 24 tRNA(val)  (cytosol)
   Genes: SERPINA3 Closed in the default model.

3. MAR05153
   1254 ATP + 24 glycyl-tRNA(gly) + 1255 H2O + 26 L-alanyl-tRNA(ala) + 7 L-arginyl-tRNA(arg) + 19 L-asparaginyl-tRNA(asn) + 24 L-aspartyl-tRNA(asp) + 3 L-cysteinyl-tRNA(cys) + 18 L-glutaminyl-tRNA(gln) + 32 L-glutamyl-tRNA(glu) + 13 L-histidyl-tRNA(his) + 20 L-isoleucyl-tRNA(ile) + 51 L-leucyl-tRNA(leu) + 34 L-lysyl-tRNA(lys) + 10 L-methionyl-tRNA(met) + 27 L-phenylalanyl-tRNA(phe) + 19 L-prolyl-tRNA(pro) + 25 L-seryl-tRNA(ser) + 30 L-threonyl-tRNA(thr) + 3 L-tryptophanyl-tRNA(trp) + 6 L-tyrosyl-tRNA(tyr) + 27 L-valyl-tRNA(val) -> 1254 ADP + antitrypsin + 1657 H+ + 1254 Pi + 26 tRNA(ala) + 7 tRNA(arg) + 19 tRNA(asn) + 24 tRNA(asp) + 3 tRNA(cys) + 18 tRNA(gln) + 32 tRNA(glu) + 24 tRNA(gly) + 13 tRNA(his) + 20 tRNA(ile) + 51 tRNA(leu) + 34 tRNA(lys) + 10 tRNA(met) + 27 tRNA(phe) + 19 tRNA(pro) + 25 tRNA(ser) + 30 tRNA(thr) + 3 tRNA(trp) + 6 tRNA(tyr) + 27 tRNA(val)  (cytosol)
   Genes: SERPINA1 Closed in the default model.

4. MAR05154
   13683 ATP + 207 glycyl-tRNA(gly) + 13684 H2O + 275 L-alanyl-tRNA(ala) + 150 L-arginyl-tRNA(arg) + 247 L-asparaginyl-tRNA(asn) + 233 L-aspartyl-tRNA(asp) + 25 L-cysteinyl-tRNA(cys) + 230 L-glutaminyl-tRNA(gln) + 298 L-glutamyl-tRNA(glu) + 115 L-histidyl-tRNA(his) + 285 L-isoleucyl-tRNA(ile) + 533 L-leucyl-tRNA(leu) + 357 L-lysyl-tRNA(lys) + 79 L-methionyl-tRNA(met) + 224 L-phenylalanyl-tRNA(phe) + 171 L-prolyl-tRNA(pro) + 392 L-seryl-tRNA(ser) + 300 L-threonyl-tRNA(thr) + 37 L-tryptophanyl-tRNA(trp) + 151 L-tyrosyl-tRNA(tyr) + 252 L-valyl-tRNA(val) -> 13683 ADP + apoB100 + 18220 H+ + 13683 Pi + 275 tRNA(ala) + 150 tRNA(arg) + 247 tRNA(asn) + 233 tRNA(asp) + 25 tRNA(cys) + 230 tRNA(gln) + 298 tRNA(glu) + 207 tRNA(gly) + 115 tRNA(his) + 285 tRNA(ile) + 533 tRNA(leu) + 357 tRNA(lys) + 79 tRNA(met) + 224 tRNA(phe) + 171 tRNA(pro) + 392 tRNA(ser) + 300 tRNA(thr) + 37 tRNA(trp) + 151 tRNA(tyr) + 252 tRNA(val)  (cytosol)
   Genes: APOB Closed in the default model.

5. MAR05155
   372 ATP + 6 glycyl-tRNA(gly) + 373 H2O + 11 L-alanyl-tRNA(ala) + 9 L-arginyl-tRNA(arg) + L-asparaginyl-tRNA(asn) + 8 L-aspartyl-tRNA(asp) + 2 L-cysteinyl-tRNA(cys) + 7 L-glutaminyl-tRNA(gln) + 5 L-glutamyl-tRNA(glu) + L-histidyl-tRNA(his) + 4 L-isoleucyl-tRNA(ile) + 20 L-leucyl-tRNA(leu) + 4 L-lysyl-tRNA(lys) + 5 L-methionyl-tRNA(met) + 3 L-phenylalanyl-tRNA(phe) + 9 L-prolyl-tRNA(pro) + 8 L-seryl-tRNA(ser) + 6 L-threonyl-tRNA(thr) + 4 L-tyrosyl-tRNA(tyr) + 11 L-valyl-tRNA(val) -> 372 ADP + apo-[ACP] + 496 H+ + 372 Pi + 11 tRNA(ala) + 9 tRNA(arg) + tRNA(asn) + 8 tRNA(asp) + 2 tRNA(cys) + 7 tRNA(gln) + 5 tRNA(glu) + 6 tRNA(gly) + tRNA(his) + 4 tRNA(ile) + 20 tRNA(leu) + 4 tRNA(lys) + 5 tRNA(met) + 3 tRNA(phe) + 9 tRNA(pro) + 8 tRNA(ser) + 6 tRNA(thr) + 4 tRNA(tyr) + 11 tRNA(val)  (cytosol) Closed in the default model.

6. MAR05156
   261 ATP + 3 glycyl-tRNA(gly) + 262 H2O + 3 L-alanyl-tRNA(ala) + L-arginyl-tRNA(arg) + L-asparaginyl-tRNA(asn) + 13 L-aspartyl-tRNA(asp) + L-cysteinyl-tRNA(cys) + 3 L-glutaminyl-tRNA(gln) + 9 L-glutamyl-tRNA(glu) + L-histidyl-tRNA(his) + 8 L-isoleucyl-tRNA(ile) + 10 L-leucyl-tRNA(leu) + 7 L-lysyl-tRNA(lys) + 5 L-methionyl-tRNA(met) + 3 L-phenylalanyl-tRNA(phe) + 5 L-prolyl-tRNA(pro) + 3 L-seryl-tRNA(ser) + L-threonyl-tRNA(thr) + 4 L-tyrosyl-tRNA(tyr) + 6 L-valyl-tRNA(val) -> 261 ADP + 334 H+ + mitoApo-[ACP] + 261 Pi + 3 tRNA(ala) + tRNA(arg) + tRNA(asn) + 13 tRNA(asp) + tRNA(cys) + 3 tRNA(gln) + 9 tRNA(glu) + 3 tRNA(gly) + tRNA(his) + 8 tRNA(ile) + 10 tRNA(leu) + 7 tRNA(lys) + 5 tRNA(met) + 3 tRNA(phe) + 5 tRNA(pro) + 3 tRNA(ser) + tRNA(thr) + 4 tRNA(tyr) + 6 tRNA(val)  (cytosol) Closed in the default model.

7. MAR05157
   249 ATP + 3 glycyl-tRNA(gly) + 250 H2O + 5 L-alanyl-tRNA(ala) + 4 L-arginyl-tRNA(arg) + L-asparaginyl-tRNA(asn) + 4 L-aspartyl-tRNA(asp) + 3 L-glutaminyl-tRNA(gln) + 8 L-glutamyl-tRNA(glu) + 4 L-isoleucyl-tRNA(ile) + 12 L-leucyl-tRNA(leu) + 9 L-lysyl-tRNA(lys) + 2 L-methionyl-tRNA(met) + 4 L-phenylalanyl-tRNA(phe) + 4 L-prolyl-tRNA(pro) + 9 L-seryl-tRNA(ser) + 3 L-threonyl-tRNA(thr) + L-tryptophanyl-tRNA(trp) + 7 L-valyl-tRNA(val) -> 249 ADP + apoC1 + 333 H+ + 249 Pi + 5 tRNA(ala) + 4 tRNA(arg) + tRNA(asn) + 4 tRNA(asp) + 3 tRNA(gln) + 8 tRNA(glu) + 3 tRNA(gly) + 4 tRNA(ile) + 12 tRNA(leu) + 9 tRNA(lys) + 2 tRNA(met) + 4 tRNA(phe) + 4 tRNA(pro) + 9 tRNA(ser) + 3 tRNA(thr) + tRNA(trp) + 7 tRNA(val)  (cytosol)
   Genes: APOC1 Closed in the default model.

8. MAR05158
   303 ATP + 5 glycyl-tRNA(gly) + 304 H2O + 7 L-alanyl-tRNA(ala) + 2 L-arginyl-tRNA(arg) + L-asparaginyl-tRNA(asn) + 4 L-aspartyl-tRNA(asp) + 8 L-glutaminyl-tRNA(gln) + 8 L-glutamyl-tRNA(glu) + L-isoleucyl-tRNA(ile) + 15 L-leucyl-tRNA(leu) + 6 L-lysyl-tRNA(lys) + 3 L-methionyl-tRNA(met) + 4 L-phenylalanyl-tRNA(phe) + 5 L-prolyl-tRNA(pro) + 9 L-seryl-tRNA(ser) + 10 L-threonyl-tRNA(thr) + L-tryptophanyl-tRNA(trp) + 5 L-tyrosyl-tRNA(tyr) + 7 L-valyl-tRNA(val) -> 303 ADP + apoC2 + 400 H+ + 303 Pi + 7 tRNA(ala) + 2 tRNA(arg) + tRNA(asn) + 4 tRNA(asp) + 8 tRNA(gln) + 8 tRNA(glu) + 5 tRNA(gly) + tRNA(ile) + 15 tRNA(leu) + 6 tRNA(lys) + 3 tRNA(met) + 4 tRNA(phe) + 5 tRNA(pro) + 9 tRNA(ser) + 10 tRNA(thr) + tRNA(trp) + 5 tRNA(tyr) + 7 tRNA(val)  (cytosol)
   Genes: APOC2 Closed in the default model.

9. MAR05159
   297 ATP + 3 glycyl-tRNA(gly) + 298 H2O + 15 L-alanyl-tRNA(ala) + 4 L-arginyl-tRNA(arg) + 7 L-aspartyl-tRNA(asp) + 6 L-glutaminyl-tRNA(gln) + 5 L-glutamyl-tRNA(glu) + L-histidyl-tRNA(his) + 11 L-leucyl-tRNA(leu) + 6 L-lysyl-tRNA(lys) + 3 L-methionyl-tRNA(met) + 4 L-phenylalanyl-tRNA(phe) + 3 L-prolyl-tRNA(pro) + 12 L-seryl-tRNA(ser) + 5 L-threonyl-tRNA(thr) + 3 L-tryptophanyl-tRNA(trp) + 2 L-tyrosyl-tRNA(tyr) + 9 L-valyl-tRNA(val) -> 297 ADP + apoC3 + 394 H+ + 297 Pi + 15 tRNA(ala) + 4 tRNA(arg) + 7 tRNA(asp) + 6 tRNA(gln) + 5 tRNA(glu) + 3 tRNA(gly) + tRNA(his) + 11 tRNA(leu) + 6 tRNA(lys) + 3 tRNA(met) + 4 tRNA(phe) + 3 tRNA(pro) + 12 tRNA(ser) + 5 tRNA(thr) + 3 tRNA(trp) + 2 tRNA(tyr) + 9 tRNA(val)  (cytosol)
   Genes: APOC3 Closed in the default model.

10. MAR05160
   8022 ATP + 262 glycyl-tRNA(gly) + 8023 H2O + 134 L-alanyl-tRNA(ala) + 134 L-arginyl-tRNA(arg) + 138 L-asparaginyl-tRNA(asn) + 176 L-aspartyl-tRNA(asp) + 48 L-cysteinyl-tRNA(cys) + 110 L-glutaminyl-tRNA(gln) + 186 L-glutamyl-tRNA(glu) + 62 L-histidyl-tRNA(his) + 104 L-isoleucyl-tRNA(ile) + 166 L-leucyl-tRNA(leu) + 154 L-lysyl-tRNA(lys) + 48 L-methionyl-tRNA(met) + 98 L-phenylalanyl-tRNA(phe) + 114 L-prolyl-tRNA(pro) + 278 L-seryl-tRNA(ser) + 182 L-threonyl-tRNA(thr) + 60 L-tryptophanyl-tRNA(trp) + 98 L-tyrosyl-tRNA(tyr) + 122 L-valyl-tRNA(val) -> 8022 ADP + fibrinogen + 10622 H+ + 8022 Pi + 134 tRNA(ala) + 134 tRNA(arg) + 138 tRNA(asn) + 176 tRNA(asp) + 48 tRNA(cys) + 110 tRNA(gln) + 186 tRNA(glu) + 262 tRNA(gly) + 62 tRNA(his) + 104 tRNA(ile) + 166 tRNA(leu) + 154 tRNA(lys) + 48 tRNA(met) + 98 tRNA(phe) + 114 tRNA(pro) + 278 tRNA(ser) + 182 tRNA(thr) + 60 tRNA(trp) + 98 tRNA(tyr) + 122 tRNA(val)  (cytosol)
   Genes: FGA Closed in the default model.

11. MAR05161
   1218 ATP + 31 glycyl-tRNA(gly) + 1219 H2O + 30 L-alanyl-tRNA(ala) + 9 L-arginyl-tRNA(arg) + 21 L-asparaginyl-tRNA(asn) + 25 L-aspartyl-tRNA(asp) + 12 L-cysteinyl-tRNA(cys) + 17 L-glutaminyl-tRNA(gln) + 25 L-glutamyl-tRNA(glu) + 13 L-histidyl-tRNA(his) + 18 L-isoleucyl-tRNA(ile) + 31 L-leucyl-tRNA(leu) + 35 L-lysyl-tRNA(lys) + 5 L-methionyl-tRNA(met) + 8 L-phenylalanyl-tRNA(phe) + 21 L-prolyl-tRNA(pro) + 18 L-seryl-tRNA(ser) + 22 L-threonyl-tRNA(thr) + 8 L-tryptophanyl-tRNA(trp) + 21 L-tyrosyl-tRNA(tyr) + 36 L-valyl-tRNA(val) -> 1218 ADP + 1618 H+ + haptoglobin + 1218 Pi + 30 tRNA(ala) + 9 tRNA(arg) + 21 tRNA(asn) + 25 tRNA(asp) + 12 tRNA(cys) + 17 tRNA(gln) + 25 tRNA(glu) + 31 tRNA(gly) + 13 tRNA(his) + 18 tRNA(ile) + 31 tRNA(leu) + 35 tRNA(lys) + 5 tRNA(met) + 8 tRNA(phe) + 21 tRNA(pro) + 18 tRNA(ser) + 22 tRNA(thr) + 8 tRNA(trp) + 21 tRNA(tyr) + 36 tRNA(val)  (cytosol) Closed in the default model.

12. MAR05162
   2430 ATP + 62 glycyl-tRNA(gly) + 2431 H2O + 37 L-alanyl-tRNA(ala) + 42 L-arginyl-tRNA(arg) + 40 L-asparaginyl-tRNA(asn) + 36 L-aspartyl-tRNA(asp) + 48 L-cysteinyl-tRNA(cys) + 31 L-glutaminyl-tRNA(gln) + 56 L-glutamyl-tRNA(glu) + 24 L-histidyl-tRNA(his) + 22 L-isoleucyl-tRNA(ile) + 48 L-leucyl-tRNA(leu) + 49 L-lysyl-tRNA(lys) + 11 L-methionyl-tRNA(met) + 21 L-phenylalanyl-tRNA(phe) + 69 L-prolyl-tRNA(pro) + 56 L-seryl-tRNA(ser) + 61 L-threonyl-tRNA(thr) + 19 L-tryptophanyl-tRNA(trp) + 30 L-tyrosyl-tRNA(tyr) + 48 L-valyl-tRNA(val) -> 2430 ADP + 3239 H+ + 2430 Pi + plasminogen + 37 tRNA(ala) + 42 tRNA(arg) + 40 tRNA(asn) + 36 tRNA(asp) + 48 tRNA(cys) + 31 tRNA(gln) + 56 tRNA(glu) + 62 tRNA(gly) + 24 tRNA(his) + 22 tRNA(ile) + 48 tRNA(leu) + 49 tRNA(lys) + 11 tRNA(met) + 21 tRNA(phe) + 69 tRNA(pro) + 56 tRNA(ser) + 61 tRNA(thr) + 19 tRNA(trp) + 30 tRNA(tyr) + 48 tRNA(val)  (cytosol)
   Genes: PLG Closed in the default model.

13. MAR05163
   1866 ATP + 49 glycyl-tRNA(gly) + 1867 H2O + 42 L-alanyl-tRNA(ala) + 44 L-arginyl-tRNA(arg) + 25 L-asparaginyl-tRNA(asn) + 35 L-aspartyl-tRNA(asp) + 26 L-cysteinyl-tRNA(cys) + 26 L-glutaminyl-tRNA(gln) + 51 L-glutamyl-tRNA(glu) + 13 L-histidyl-tRNA(his) + 22 L-isoleucyl-tRNA(ile) + 51 L-leucyl-tRNA(leu) + 29 L-lysyl-tRNA(lys) + 9 L-methionyl-tRNA(met) + 21 L-phenylalanyl-tRNA(phe) + 33 L-prolyl-tRNA(pro) + 38 L-seryl-tRNA(ser) + 36 L-threonyl-tRNA(thr) + 14 L-tryptophanyl-tRNA(trp) + 21 L-tyrosyl-tRNA(tyr) + 37 L-valyl-tRNA(val) -> 1866 ADP + 2475 H+ + 1866 Pi + prothrombin + 42 tRNA(ala) + 44 tRNA(arg) + 25 tRNA(asn) + 35 tRNA(asp) + 26 tRNA(cys) + 26 tRNA(gln) + 51 tRNA(glu) + 49 tRNA(gly) + 13 tRNA(his) + 22 tRNA(ile) + 51 tRNA(leu) + 29 tRNA(lys) + 9 tRNA(met) + 21 tRNA(phe) + 33 tRNA(pro) + 38 tRNA(ser) + 36 tRNA(thr) + 14 tRNA(trp) + 21 tRNA(tyr) + 37 tRNA(val)  (cytosol)
   Genes: F2 Closed in the default model.

14. MAR05164
   2094 ATP + 52 glycyl-tRNA(gly) + 2095 H2O + 61 L-alanyl-tRNA(ala) + 27 L-arginyl-tRNA(arg) + 34 L-asparaginyl-tRNA(asn) + 45 L-aspartyl-tRNA(asp) + 40 L-cysteinyl-tRNA(cys) + 17 L-glutaminyl-tRNA(gln) + 42 L-glutamyl-tRNA(glu) + 19 L-histidyl-tRNA(his) + 15 L-isoleucyl-tRNA(ile) + 65 L-leucyl-tRNA(leu) + 58 L-lysyl-tRNA(lys) + 10 L-methionyl-tRNA(met) + 28 L-phenylalanyl-tRNA(phe) + 32 L-prolyl-tRNA(pro) + 41 L-seryl-tRNA(ser) + 30 L-threonyl-tRNA(thr) + 8 L-tryptophanyl-tRNA(trp) + 26 L-tyrosyl-tRNA(tyr) + 48 L-valyl-tRNA(val) -> MAM00186c + 2094 ADP + 2790 H+ + 2094 Pi + 61 tRNA(ala) + 27 tRNA(arg) + 34 tRNA(asn) + 45 tRNA(asp) + 40 tRNA(cys) + 17 tRNA(gln) + 42 tRNA(glu) + 52 tRNA(gly) + 19 tRNA(his) + 15 tRNA(ile) + 65 tRNA(leu) + 58 tRNA(lys) + 10 tRNA(met) + 28 tRNA(phe) + 32 tRNA(pro) + 41 tRNA(ser) + 30 tRNA(thr) + 8 tRNA(trp) + 26 tRNA(tyr) + 48 tRNA(val)  (cytosol)
   Genes: TFRC Closed in the default model.

15. MAR05165
   951 ATP + 18 glycyl-tRNA(gly) + 952 H2O + 39 L-alanyl-tRNA(ala) + 34 L-arginyl-tRNA(arg) + L-asparaginyl-tRNA(asn) + 11 L-aspartyl-tRNA(asp) + 2 L-cysteinyl-tRNA(cys) + 32 L-glutaminyl-tRNA(gln) + 40 L-glutamyl-tRNA(glu) + 2 L-histidyl-tRNA(his) + 2 L-isoleucyl-tRNA(ile) + 41 L-leucyl-tRNA(leu) + 13 L-lysyl-tRNA(lys) + 8 L-methionyl-tRNA(met) + 4 L-phenylalanyl-tRNA(phe) + 8 L-prolyl-tRNA(pro) + 14 L-seryl-tRNA(ser) + 12 L-threonyl-tRNA(thr) + 8 L-tryptophanyl-tRNA(trp) + 4 L-tyrosyl-tRNA(tyr) + 24 L-valyl-tRNA(val) -> 951 ADP + apoE + 1264 H+ + 951 Pi + 39 tRNA(ala) + 34 tRNA(arg) + tRNA(asn) + 11 tRNA(asp) + 2 tRNA(cys) + 32 tRNA(gln) + 40 tRNA(glu) + 18 tRNA(gly) + 2 tRNA(his) + 2 tRNA(ile) + 41 tRNA(leu) + 13 tRNA(lys) + 8 tRNA(met) + 4 tRNA(phe) + 8 tRNA(pro) + 14 tRNA(ser) + 12 tRNA(thr) + 8 tRNA(trp) + 4 tRNA(tyr) + 24 tRNA(val)  (cytosol)
   Genes: APOE

16. MAR05166, EC 3.4.24.19
   801 ATP + 11 glycyl-tRNA(gly) + 802 H2O + 23 L-alanyl-tRNA(ala) + 17 L-arginyl-tRNA(arg) + 5 L-asparaginyl-tRNA(asn) + 16 L-aspartyl-tRNA(asp) + 19 L-glutaminyl-tRNA(gln) + 30 L-glutamyl-tRNA(glu) + 6 L-histidyl-tRNA(his) + 41 L-leucyl-tRNA(leu) + 22 L-lysyl-tRNA(lys) + 4 L-methionyl-tRNA(met) + 8 L-phenylalanyl-tRNA(phe) + 10 L-prolyl-tRNA(pro) + 16 L-seryl-tRNA(ser) + 12 L-threonyl-tRNA(thr) + 5 L-tryptophanyl-tRNA(trp) + 7 L-tyrosyl-tRNA(tyr) + 15 L-valyl-tRNA(val) -> 801 ADP + apoA1 + 1061 H+ + 801 Pi + 23 tRNA(ala) + 17 tRNA(arg) + 5 tRNA(asn) + 16 tRNA(asp) + 19 tRNA(gln) + 30 tRNA(glu) + 11 tRNA(gly) + 6 tRNA(his) + 41 tRNA(leu) + 22 tRNA(lys) + 4 tRNA(met) + 8 tRNA(phe) + 10 tRNA(pro) + 16 tRNA(ser) + 12 tRNA(thr) + 5 tRNA(trp) + 7 tRNA(tyr) + 15 tRNA(val)  (cytosol)
   Genes: BMP1

17. MAR05167
   315 ATP + 5 glycyl-tRNA(gly) + 316 H2O + 8 L-alanyl-tRNA(ala) + 3 L-asparaginyl-tRNA(asn) + 7 L-aspartyl-tRNA(asp) + 5 L-cysteinyl-tRNA(cys) + 5 L-glutaminyl-tRNA(gln) + 10 L-glutamyl-tRNA(glu) + L-histidyl-tRNA(his) + 4 L-isoleucyl-tRNA(ile) + 6 L-leucyl-tRNA(leu) + 12 L-lysyl-tRNA(lys) + 3 L-methionyl-tRNA(met) + 9 L-phenylalanyl-tRNA(phe) + 3 L-prolyl-tRNA(pro) + 7 L-seryl-tRNA(ser) + 4 L-threonyl-tRNA(thr) + L-tryptophanyl-tRNA(trp) + L-tyrosyl-tRNA(tyr) + 11 L-valyl-tRNA(val) -> 315 ADP + 415 H+ + 315 Pi + thioredoxin + 8 tRNA(ala) + 3 tRNA(asn) + 7 tRNA(asp) + 5 tRNA(cys) + 5 tRNA(gln) + 10 tRNA(glu) + 5 tRNA(gly) + tRNA(his) + 4 tRNA(ile) + 6 tRNA(leu) + 12 tRNA(lys) + 3 tRNA(met) + 9 tRNA(phe) + 3 tRNA(pro) + 7 tRNA(ser) + 4 tRNA(thr) + tRNA(trp) + tRNA(tyr) + 11 tRNA(val)  (cytosol)
   Evidence: PMID 14702039, 15164053, 16097034, 1874447, 1998498, 2176490, 2785919, 3170595 Closed in the default model.

18. MAR05168
   498 ATP + 10 glycyl-tRNA(gly) + 499 H2O + 11 L-alanyl-tRNA(ala) + 9 L-arginyl-tRNA(arg) + 4 L-asparaginyl-tRNA(asn) + 12 L-aspartyl-tRNA(asp) + 3 L-cysteinyl-tRNA(cys) + 10 L-glutaminyl-tRNA(gln) + 6 L-glutamyl-tRNA(glu) + 3 L-histidyl-tRNA(his) + 9 L-isoleucyl-tRNA(ile) + 15 L-leucyl-tRNA(leu) + 11 L-lysyl-tRNA(lys) + 4 L-methionyl-tRNA(met) + 6 L-phenylalanyl-tRNA(phe) + 12 L-prolyl-tRNA(pro) + 8 L-seryl-tRNA(ser) + 12 L-threonyl-tRNA(thr) + 2 L-tryptophanyl-tRNA(trp) + 2 L-tyrosyl-tRNA(tyr) + 17 L-valyl-tRNA(val) -> 498 ADP + 666 H+ + mitothioredoxin + 498 Pi + 11 tRNA(ala) + 9 tRNA(arg) + 4 tRNA(asn) + 12 tRNA(asp) + 3 tRNA(cys) + 10 tRNA(gln) + 6 tRNA(glu) + 10 tRNA(gly) + 3 tRNA(his) + 9 tRNA(ile) + 15 tRNA(leu) + 11 tRNA(lys) + 4 tRNA(met) + 6 tRNA(phe) + 12 tRNA(pro) + 8 tRNA(ser) + 12 tRNA(thr) + 2 tRNA(trp) + 2 tRNA(tyr) + 17 tRNA(val)  (cytosol)
   Evidence: PMID 10591208, 12032145, 12080052, 15461802, 15489334, 16195549 Closed in the default model.

19. MAR05169
   855 ATP + 21 glycyl-tRNA(gly) + 856 H2O + 21 L-alanyl-tRNA(ala) + 20 L-arginyl-tRNA(arg) + 11 L-asparaginyl-tRNA(asn) + 10 L-aspartyl-tRNA(asp) + 5 L-cysteinyl-tRNA(cys) + 17 L-glutaminyl-tRNA(gln) + 22 L-glutamyl-tRNA(glu) + 6 L-histidyl-tRNA(his) + 10 L-isoleucyl-tRNA(ile) + 31 L-leucyl-tRNA(leu) + 19 L-lysyl-tRNA(lys) + 12 L-methionyl-tRNA(met) + 6 L-phenylalanyl-tRNA(phe) + 12 L-prolyl-tRNA(pro) + 20 L-seryl-tRNA(ser) + 12 L-threonyl-tRNA(thr) + 5 L-tryptophanyl-tRNA(trp) + 4 L-tyrosyl-tRNA(tyr) + 21 L-valyl-tRNA(val) -> 855 ADP + 1147 H+ + 855 Pi + STAR + 21 tRNA(ala) + 20 tRNA(arg) + 11 tRNA(asn) + 10 tRNA(asp) + 5 tRNA(cys) + 17 tRNA(gln) + 22 tRNA(glu) + 21 tRNA(gly) + 6 tRNA(his) + 10 tRNA(ile) + 31 tRNA(leu) + 19 tRNA(lys) + 12 tRNA(met) + 6 tRNA(phe) + 12 tRNA(pro) + 20 tRNA(ser) + 12 tRNA(thr) + 5 tRNA(trp) + 4 tRNA(tyr) + 21 tRNA(val)  (cytosol) Closed in the default model.

20. MAR05170
   579 ATP + 13 glycyl-tRNA(gly) + 580 H2O + 10 L-alanyl-tRNA(ala) + 4 L-arginyl-tRNA(arg) + 3 L-asparaginyl-tRNA(asn) + 9 L-aspartyl-tRNA(asp) + 8 L-cysteinyl-tRNA(cys) + 4 L-glutaminyl-tRNA(gln) + 11 L-glutamyl-tRNA(glu) + 3 L-histidyl-tRNA(his) + 12 L-isoleucyl-tRNA(ile) + 28 L-leucyl-tRNA(leu) + 11 L-lysyl-tRNA(lys) + 4 L-methionyl-tRNA(met) + 5 L-phenylalanyl-tRNA(phe) + 19 L-prolyl-tRNA(pro) + 20 L-seryl-tRNA(ser) + 10 L-threonyl-tRNA(thr) + 3 L-tryptophanyl-tRNA(trp) + 4 L-tyrosyl-tRNA(tyr) + 12 L-valyl-tRNA(val) -> 579 ADP + GM2A + 767 H+ + 579 Pi + 10 tRNA(ala) + 4 tRNA(arg) + 3 tRNA(asn) + 9 tRNA(asp) + 8 tRNA(cys) + 4 tRNA(gln) + 11 tRNA(glu) + 13 tRNA(gly) + 3 tRNA(his) + 12 tRNA(ile) + 28 tRNA(leu) + 11 tRNA(lys) + 4 tRNA(met) + 5 tRNA(phe) + 19 tRNA(pro) + 20 tRNA(ser) + 10 tRNA(thr) + 3 tRNA(trp) + 4 tRNA(tyr) + 12 tRNA(val)  (cytosol) Closed in the default model.

21. MAR05171
   975 ATP + 28 glycyl-tRNA(gly) + 976 H2O + 38 L-alanyl-tRNA(ala) + 23 L-arginyl-tRNA(arg) + 5 L-asparaginyl-tRNA(asn) + 14 L-aspartyl-tRNA(asp) + 6 L-cysteinyl-tRNA(cys) + 7 L-glutaminyl-tRNA(gln) + 15 L-glutamyl-tRNA(glu) + 10 L-histidyl-tRNA(his) + 6 L-isoleucyl-tRNA(ile) + 37 L-leucyl-tRNA(leu) + 14 L-lysyl-tRNA(lys) + 14 L-methionyl-tRNA(met) + 10 L-phenylalanyl-tRNA(phe) + 26 L-prolyl-tRNA(pro) + 25 L-seryl-tRNA(ser) + 10 L-threonyl-tRNA(thr) + 3 L-tryptophanyl-tRNA(trp) + 14 L-tyrosyl-tRNA(tyr) + 20 L-valyl-tRNA(val) -> 975 ADP + apocytochrome-C + 1308 H+ + 975 Pi + 38 tRNA(ala) + 23 tRNA(arg) + 5 tRNA(asn) + 14 tRNA(asp) + 6 tRNA(cys) + 7 tRNA(gln) + 15 tRNA(glu) + 28 tRNA(gly) + 10 tRNA(his) + 6 tRNA(ile) + 37 tRNA(leu) + 14 tRNA(lys) + 14 tRNA(met) + 10 tRNA(phe) + 26 tRNA(pro) + 25 tRNA(ser) + 10 tRNA(thr) + 3 tRNA(trp) + 14 tRNA(tyr) + 20 tRNA(val)  (cytosol) Closed in the default model.

22. MAR05172
   1050 ATP + 18 glycyl-tRNA(gly) + 1051 H2O + 22 L-alanyl-tRNA(ala) + 12 L-arginyl-tRNA(arg) + 12 L-asparaginyl-tRNA(asn) + 26 L-aspartyl-tRNA(asp) + 6 L-cysteinyl-tRNA(cys) + 14 L-glutaminyl-tRNA(gln) + 15 L-glutamyl-tRNA(glu) + 9 L-histidyl-tRNA(his) + 12 L-isoleucyl-tRNA(ile) + 39 L-leucyl-tRNA(leu) + 18 L-lysyl-tRNA(lys) + 8 L-methionyl-tRNA(met) + 20 L-phenylalanyl-tRNA(phe) + 15 L-prolyl-tRNA(pro) + 31 L-seryl-tRNA(ser) + 25 L-threonyl-tRNA(thr) + 7 L-tryptophanyl-tRNA(trp) + 13 L-tyrosyl-tRNA(tyr) + 28 L-valyl-tRNA(val) -> 1050 ADP + glycogenin + 1389 H+ + 1050 Pi + 22 tRNA(ala) + 12 tRNA(arg) + 12 tRNA(asn) + 26 tRNA(asp) + 6 tRNA(cys) + 14 tRNA(gln) + 15 tRNA(glu) + 18 tRNA(gly) + 9 tRNA(his) + 12 tRNA(ile) + 39 tRNA(leu) + 18 tRNA(lys) + 8 tRNA(met) + 20 tRNA(phe) + 15 tRNA(pro) + 31 tRNA(ser) + 25 tRNA(thr) + 7 tRNA(trp) + 13 tRNA(tyr) + 28 tRNA(val)  (cytosol)
   Evidence: PMID 10395894, 10721716, 15489334, 8602861, 8661012 Closed in the default model.

23. MAR05174
   1425 ATP + 32 glycyl-tRNA(gly) + 1426 H2O + 34 L-alanyl-tRNA(ala) + 22 L-arginyl-tRNA(arg) + 20 L-asparaginyl-tRNA(asn) + 22 L-aspartyl-tRNA(asp) + 10 L-cysteinyl-tRNA(cys) + 13 L-glutaminyl-tRNA(gln) + 31 L-glutamyl-tRNA(glu) + 16 L-histidyl-tRNA(his) + 25 L-isoleucyl-tRNA(ile) + 38 L-leucyl-tRNA(leu) + 35 L-lysyl-tRNA(lys) + 7 L-methionyl-tRNA(met) + 21 L-phenylalanyl-tRNA(phe) + 20 L-prolyl-tRNA(pro) + 43 L-seryl-tRNA(ser) + 25 L-threonyl-tRNA(thr) + 9 L-tryptophanyl-tRNA(trp) + 17 L-tyrosyl-tRNA(tyr) + 35 L-valyl-tRNA(val) -> 1425 ADP + 1904 H+ + LPL + 1425 Pi + 34 tRNA(ala) + 22 tRNA(arg) + 20 tRNA(asn) + 22 tRNA(asp) + 10 tRNA(cys) + 13 tRNA(gln) + 31 tRNA(glu) + 32 tRNA(gly) + 16 tRNA(his) + 25 tRNA(ile) + 38 tRNA(leu) + 35 tRNA(lys) + 7 tRNA(met) + 21 tRNA(phe) + 20 tRNA(pro) + 43 tRNA(ser) + 25 tRNA(thr) + 9 tRNA(trp) + 17 tRNA(tyr) + 35 tRNA(val)  (cytosol) Closed in the default model.

24. PROTEIN_BS
   0.6 alanine + 0.377 arginine + 0.2881 asparagine + 0.359 aspartate + 0.145 cysteine + 0.386 glutamate + 0.322 glutamine + 0.538 glycine + 0.143 histidine + 0.324 isoleucine + 0.564 leucine + 0.57 lysine + 0.138 methionine + 0.219 phenylalanine + 0.313 proline + 0.43 serine + 0.386 threonine + 0.044 tryptophan + 0.182 tyrosine + 0.416 valine -> [protein]  (cytosol) Closed in the default model.

Genes: ALB, SERPINA3, SERPINA1, APOB, APOC1, APOC2, APOC3, FGA, PLG, F2, TFRC, APOE, BMP1